One subsystem of Lactobacillus rhamnosus strain Lr138 (Tjmoutinho/Lactobacillus), a genome-scale metabolic model of Lacticaseibacillus rhamnosus: 4 reactions and 4 genes.
The model file names no subsystems; reactions are grouped by the subsystem or pathway that their identifiers have in BiGG, VMH, KEGG or MetaCyc, so a group may be only a fragment of its pathway.

reaction | equation | compartment | EC | gene rule | PMID
Palmitoyl-CoA:retinol O-acyltransferase | Palmitoyl-CoA + Retinol <-> CoA + Retinol palmitate | cytosol | 2.3.1.76 | 47715_.SBML_DOT__peg_._1097 | -
Acyl-CoA:retinol O-acyltransferase | Retinol + Acyl-CoA <-> CoA + H+ + Retinyl ester | cytosol | 2.3.1.76 | 47715_.SBML_DOT__peg_._1097 | -
Retinol:NAD+ oxidoreductase | NAD + Retinol <-> NADH + H+ + Retinal | cytosol | 1.1.1.1, 1.1.1.105 | 47715_.SBML_DOT__peg_._3186 or 47715_.SBML_DOT__peg_._580 or 47715_.SBML_DOT__peg_._615 | -
Palmitoyl-CoA:retinol O-acyltransferase | Palmitoyl-CoA + 11-cis-Retinol <-> CoA + 11-cis-Retinyl palmitate | cytosol | 2.3.1.76 | 47715_.SBML_DOT__peg_._1097 | -

Genes: 47715_.SBML_DOT__peg_._1097, 47715_.SBML_DOT__peg_._3186, 47715_.SBML_DOT__peg_._580, 47715_.SBML_DOT__peg_._615

Subsystem: Retinol metabolism